One subsystem of 2702.501 (emmamglass/bacterialvaginosis_interactions), a genome-scale metabolic model of Gardnerella vaginalis: 60 reactions and 48 genes.
The model file names no subsystems; reactions are grouped by the subsystem or pathway that their identifiers have in BiGG, VMH, KEGG or MetaCyc, so a group may be only a fragment of its pathway.
Gene identifiers with a prefix, such as gva:HMPREF0424_0607, appear to be sequence matches in KEGG and can belong to other species.

- GDP + Phosphoenolpyruvate + H+ <=> Pyruvate + GTP in the cytosol. GTP:pyruvate 2-O-phosphotransferase (EC 2.7.1.40), encoded by gva:HMPREF0424_0607.
- dGDP + Phosphoenolpyruvate + H+ <=> dGTP + Pyruvate in the cytosol. dATP:pyruvate O2-phosphotransferase (EC 2.7.1.40), encoded by gva:HMPREF0424_0607.
- dADP + Phosphoenolpyruvate + H+ <=> dATP + Pyruvate in the cytosol. dATP:pyruvate 2-O-phosphotransferase (EC 2.7.1.40), encoded by gva:HMPREF0424_0607.
- H2O + dGTP <=> Deoxyguanosine + Triphosphate + H+ in the cytosol. dGTP triphosphohydrolase (EC 3.1.5.1), encoded by gva:HMPREF0424_1051.
- H2O + dGTP => PPi + 2 H+ + dGMP in the cytosol. 2'-Deoxyguanosine 5'-triphosphate diphosphohydrolase (EC 3.6.1.-, 3.6.1.19), encoded by gva:HMPREF0424_0340 or cst:CLOST_0588.
- dGMP + H2O => Phosphate + Deoxyguanosine in the cytosol. 2'-Deoxyguanosine 5'-monophosphate phosphohydrolase (EC 3.1.3.5), encoded by bana:BARAN1_0251.
- ATP + H+ + dGMP <=> ADP + dGDP in the cytosol. Dgmp Phosphotransferase (EC 2.7.4.12, 2.7.4.8), encoded by gva:HMPREF0424_0915.
- GDP + trdrd <=> H2O + dGDP + trdox in the cytosol. 2'-Deoxyguanosine 5'-diphosphate:oxidized-thioredoxin (EC 1.17.4.1), encoded by gvg:HMPREF0421_21332 or mev:Metev_0772 or gva:HMPREF0424_0176.
- ADP + trdrd <=> H2O + dADP + trdox in the cytosol. 2'-Deoxyadenosine 5'-diphosphate:oxidized-thioredoxin (EC 1.17.4.1), encoded by gvg:HMPREF0421_21332 or mev:Metev_0772 or gva:HMPREF0424_0176.
- ATP + H+ + dAMP <=> ADP + dADP in the cytosol. Atp:Damp Phosphotransferase (EC 2.7.4.11, 2.7.4.3), encoded by gva:HMPREF0424_0272.
- APS + ATP => Sulfate + AppppA + H+ in the cytosol. APS:ATP adenylyltransferase (EC 2.7.7.53), encoded by noy:EXE57_16890.
- H2O + AppppA <=> ATP + AMP + H+ in the cytosol. P1,P4-Bis(5'-Adenosyl)-Tetraphosphate Adenylohydrolase (EC 3.6.1.17, 3.6.1.61), encoded by pas:Pars_2202.
- ATP + ADP => Phosphate + H+ + AppppA in the cytosol. ADP:ATP adenylyltransferase (EC 2.7.7.53), encoded by noy:EXE57_16890.
- 5'-Phosphoribosyl-4-carboxy-5-aminoimidazole => 5-phosphoribosyl-5-carboxyaminoimidazole + H+ in the cytosol. 5-carboxyamino-1-(5-phospho-D-ribosyl)imidazole carboxymutase (EC 5.4.99.18), encoded by gva:HMPREF0424_1038.
- 5-Amino-4-imidazolecarboxyamide + PRPP => AICAR + PPi + H+ in the cytosol. 1-(5'-Phosphoribosyl)-5-Amino-4-Imidazolecarboxamide:Pyrophosphate Phosphoribosyltransferase (EC 2.4.2.7), encoded by gva:HMPREF0424_0834 or syf:Synpcc7942_2454.
- 10-Formyltetrahydrofolate + AICAR <=> Tetrahydrofolate + FAICAR in the cytosol. 10-Formyltetrahydrofolate:5'-phosphoribosyl-5-amino-4- (EC 2.1.2.3), encoded by gva:HMPREF0424_0832.
- 10-Formyltetrahydrofolate + GAR <=> H+ + Tetrahydrofolate + N-Formyl-GAR in the cytosol. Phosphoribosylglycinamide Formyltransferase (EC 2.1.2.2), encoded by gva:HMPREF0424_1029.
- N-Formyl-GAR + H2O + ATP + L-Glutamine => 5'-Phosphoribosylformylglycinamidine + ADP + Phosphate + L-Glutamate + H+ in the cytosol. Phosphoribosylformylglycinamidine Synthase (EC 6.3.5.3), encoded by gva:HMPREF0424_1031.
- ATP + 5'-Phosphoribosylformylglycinamidine <=> ADP + Phosphate + H+ + AIR in the cytosol. Phosphoribosylformylglycinamidine Cyclo-Ligase (EC 6.3.3.1), encoded by gva:HMPREF0424_1033.
- AIR + ATP + H2CO3 => 5-phosphoribosyl-5-carboxyaminoimidazole + ADP + Phosphate + 2 H+ in the cytosol. 5-Amino-1-(5-Phospho-D-Ribosyl)Imidazole:Carbon-Dioxide Ligase (Adp-Forming) (EC 6.3.4.18), encoded by gva:HMPREF0424_1039.
- FAICAR => IMP + H2O in the cytosol. IMP 1,2-hydrolase (decyclizing) (EC 2.1.2.3, 3.5.4.10), encoded by gva:HMPREF0424_0832.
- H2O + NAD + IMP <=> XMP + NADH + H+ in the cytosol. IMP dehydrogenase (EC 1.1.1.205), encoded by gva:HMPREF0424_0814 or gva:HMPREF0424_1082.
- ATP + NH3 + XMP => PPi + AMP + 3 H+ + GMP in the cytosol. Gmp Synthetase (EC 6.3.4.1, 6.3.5.2), encoded by gva:HMPREF0424_0626.
- H2O + GMP <=> Guanosine + Phosphate in the cytosol. 5'-AMP nucleotidase (EC 3.1.3.5), encoded by bana:BARAN1_0251.
- H2O + Guanosine <=> Guanine + beta-D-Ribofuranose in the cytosol. Guanosine ribohydrolase (EC 3.2.2.1), encoded by gva:HMPREF0424_0577 or gvg:HMPREF0421_21146.
- Guanine + PRPP => GMP + PPi + H+ in the cytosol. Diphosphate 5-Phospho-Alpha-D-Ribosyltransferase (EC 2.4.2.22, 2.4.2.7, 2.4.2.8), encoded by gva:HMPREF0424_0834 or syf:Synpcc7942_2454 or gva:HMPREF0424_1133 or gva:HMPREF0424_0364.
- ATP + H+ + GMP <=> ADP + GDP in the cytosol. Guanylate Kinase (EC 2.7.4.8), encoded by gva:HMPREF0424_0915.
- H2O + Inosine <=> HYXN + beta-D-Ribofuranose in the cytosol. Inosinase (EC 3.2.2.1, 3.2.2.2), encoded by gva:HMPREF0424_0577 or gvg:HMPREF0421_21146.
- HYXN + PRPP => PPi + H+ + IMP in the cytosol. Hypoxanthine Phosphoribosyltransferase (EC 2.4.2.8), encoded by gva:HMPREF0424_1133.
- GTP + L-Aspartate + IMP => Adenylosuccinate + Phosphate + GDP + 2 H+ in the cytosol. ADENYLOSUCCINATE-SYNTHASE-RXN (EC 6.3.4.4), encoded by gva:HMPREF0424_0115.
- Adenylosuccinate <=> AMP + Fumarate in the cytosol. 6-N-(1,2-dicarboxyethyl)AMP AMP-lyase (EC 4.3.2.2), encoded by gva:HMPREF0424_0707.
- SAICAR <=> Fumarate + AICAR in the cytosol. 6-N-(1,2-Dicarboxyethyl)Amp Amp-Lyase (EC 4.3.2.2), encoded by gva:HMPREF0424_0707.
- H2O + IMP <=> Inosine + Phosphate in the cytosol. 5'-AMP nucleotidase (EC 3.1.3.5, 3.1.3.99), encoded by bana:BARAN1_0251.
- H2O + Adenosine <=> Adenine + beta-D-Ribofuranose in the cytosol. N-Ribosyladenine Ribohydrolase (EC 3.2.2.1, 3.2.2.7), encoded by gva:HMPREF0424_0577 or gvg:HMPREF0421_21146.
- Adenine + PRPP => PPi + AMP + H+ in the cytosol. ADENPRIBOSYLTRAN-RXN (EC 2.4.2.7, 2.4.2.8), encoded by gva:HMPREF0424_0834 or syf:Synpcc7942_2454 or gva:HMPREF0424_1133.
- H2O + AMP <=> alpha-D-Ribose 5-phosphate + Adenine in the cytosol. Amp Phosphoribohydrolase (EC 3.2.2.4), encoded by prag:EKN56_03970.
- H2O + ATP + L-Glutamine + XMP => PPi + AMP + L-Glutamate + 3 H+ + GMP in the cytosol. GMP synthase (EC 6.3.5.2), encoded by gva:HMPREF0424_0626.
- H2O + XMP => Xanthosine + Phosphate in the cytosol. Xanthosine 5'-Phosphate Phosphohydrolase (EC 3.1.3.5), encoded by bana:BARAN1_0251.
- H2O + Xanthosine <=> D-Ribose + XAN in the cytosol. RXN0-363 (EC 3.2.2.1, 3.2.2.8), encoded by gva:HMPREF0424_0577 or gvg:HMPREF0421_21146.
- XAN + PRPP => PPi + H+ + XMP in the cytosol. Xmp:Pyrophosphate Phosphoribosyltransferase (EC 2.4.2.22, 2.4.2.8), encoded by gva:HMPREF0424_1133 or gva:HMPREF0424_0364.
- PPi + APS => ATP + Sulfate in the cytosol. Sulfate Adenylyltransferase (EC 2.7.7.4), encoded by pmob:HG718_01310 or abq:ABAZ39_06030 or rpd:RPD_1153 or gak:X907_0578.
- ATP + APS <=> 3-phosphoadenylylsulfate + ADP + H+ in the cytosol. Adenylylsulfate Kinase (EC 2.7.1.25), encoded by pmob:HG718_01310 or abq:ABAZ39_06030 or rpd:RPD_1153 or gak:X907_0578.
- ATP + GTP <=> Guanosine 5'-triphosphate,3'-diphosphate + AMP + 2 H+ in the cytosol. Gtp Diphosphokinase (EC 2.7.6.5), encoded by gva:HMPREF0424_1091 or gva:HMPREF0424_0704.
- H2O + Guanosine 5'-triphosphate,3'-diphosphate => Phosphate + H+ + Guanosine 3',5'-bis(diphosphate) in the cytosol. Guanosine-5'-Triphosphate,3'-Diphosphate Pyrophosphatase (EC 3.6.1.11, 3.6.1.40), encoded by gva:HMPREF0424_0667.
- Guanosine 3',5'-bis(diphosphate) + H2O => PPi + GDP in the cytosol. Guanosine-3',5'-bis(diphosphate) 3'-pyrophosphohydrolase (EC 3.1.7.2), encoded by gva:HMPREF0424_0704.
- H2O + ATP => ADP + Phosphate + H+ in the cytosol. 3.6.4.9-RXN (EC 3.6.1.15, 3.6.1.3, 3.6.1.5), encoded by cki:Calkr_2296 or saf:SULAZ_1426 or opr:Ocepr_0567 or sta:STHERM_c14920.
- XppppX + H2O => XTP + H+ + XMP in the cytosol. P1,P4-Bis(5'-nucleosyl)-tetraphosphate nucleotidohydrolase (EC 3.6.1.17), encoded by pas:Pars_2202.
- XTP + H2O => PPi + 2 H+ + XMP in the cytosol. XTP pyrophosphohydrolase (EC 3.6.1.-, 3.6.1.19, 3.6.1.66), encoded by gva:HMPREF0424_0340 or cst:CLOST_0588.
- GppppG + H2O => GTP + H+ + GMP in the cytosol. Bis(5'-Nucleosyl)-Tetraphosphatase (Asymmetrical) (EC 3.6.1.17), encoded by pas:Pars_2202.
- H2O + AMP => Adenosine + Phosphate in the cytosol. 5'-Nucleotidase (EC 3.1.3.5), encoded by bana:BARAN1_0251.
- dAMP + H2O => Deoxyadenosine + Phosphate in the cytosol. 2'-Deoxyadenosine 5'-monophosphate phosphohydrolase (EC 3.1.3.5), encoded by bana:BARAN1_0251.
- dITP + H2O => dIMP + PPi + 2 H+ in the cytosol. 2'-Deoxyinosine-5'-triphosphate pyrophosphohydrolase (EC 3.6.1.-, 3.6.1.19), encoded by gva:HMPREF0424_0340 or cst:CLOST_0588.
- H2O + GTP => PPi + 2 H+ + GMP in the cytosol. GTP diphosphohydrolase (diphosphate-forming) (EC 3.6.1.19, 3.6.1.8), encoded by gva:HMPREF0424_0340 or cst:CLOST_0588.
- ITP + H2O => PPi + 2 H+ + IMP in the cytosol. Inosine 5'-triphosphate pyrophosphohydrolase (EC 3.6.1.-, 3.6.1.19, 3.6.1.8), encoded by gva:HMPREF0424_0340 or cst:CLOST_0588.
- ATP => cAMP + PPi + H+ in the cytosol. Adenylate Cyclase, Nucleus (EC 4.6.1.1), encoded by same:SAMCFNEI73_pA0217 or rhl:LPU83_pLPU83d0820 or ter:Tery_3412 or aba:Acid345_2395.
- GTP => cGMP + PPi + H+ in the cytosol. Guanylate Cyclase, Nucleus (EC 4.6.1.1, 4.6.1.2), encoded by same:SAMCFNEI73_pA0217 or rhl:LPU83_pLPU83d0820 or ter:Tery_3412 or aba:Acid345_2395.
- ATP + L-Aspartate + 5'-Phosphoribosyl-4-carboxy-5-aminoimidazole => SAICAR + ADP + Phosphate + 2 H+ in the cytosol. Phosphoribosylaminoimidazole-Succinocarboxamide Synthetase (EC 6.3.2.6), encoded by gva:HMPREF0424_1030.
- ATP + AMP + H+ <=> 2 ADP in the cytosol. Adenylokinase (EC 2.7.4.3), encoded by gva:HMPREF0424_0272.
- H2O + L-Glutamine + PRPP => PPi + L-Glutamate + H+ + 5-Phosphoribosylamine in the cytosol. Glutamine Ribosylpyrophosphate 5-Phosphate Amidotransferase (EC 2.4.2.14), encoded by gva:HMPREF0424_1032.
- 5-Phosphoribosylamine + ATP + Glycine => GAR + ADP + Phosphate + H+ in the cytosol. Phosphoribosylglycinamide Synthetase (EC 6.3.4.13), encoded by gva:HMPREF0424_1034.

Genes: gva:HMPREF0424_0607, noy:EXE57_16890, gva:HMPREF0424_1038, gva:HMPREF0424_0832, gva:HMPREF0424_0834, syf:Synpcc7942_2454, gva:HMPREF0424_1133, gva:HMPREF0424_0364, pmob:HG718_01310, abq:ABAZ39_06030, rpd:RPD_1153, gak:X907_0578, gva:HMPREF0424_0814, gva:HMPREF0424_1082, gva:HMPREF0424_1091, gva:HMPREF0424_0704, gvg:HMPREF0421_21332, mev:Metev_0772, gva:HMPREF0424_0176, gva:HMPREF0424_0115, cki:Calkr_2296, saf:SULAZ_1426, opr:Ocepr_0567, sta:STHERM_c14920, gva:HMPREF0424_0626, gva:HMPREF0424_1051, pas:Pars_2202, gva:HMPREF0424_1039, bana:BARAN1_0251, gva:HMPREF0424_0340, cst:CLOST_0588, same:SAMCFNEI73_pA0217, rhl:LPU83_pLPU83d0820, ter:Tery_3412, aba:Acid345_2395, gva:HMPREF0424_1031, gva:HMPREF0424_0577, gvg:HMPREF0421_21146, gva:HMPREF0424_1034, gva:HMPREF0424_0667, prag:EKN56_03970, gva:HMPREF0424_1030, gva:HMPREF0424_0272, gva:HMPREF0424_1033, gva:HMPREF0424_1032, gva:HMPREF0424_1029, gva:HMPREF0424_0707, gva:HMPREF0424_0915

Subsystem: Purine metabolism